One subsystem of blankName (QuantitativeBiology/ai-hackathon-humangem), a genome-scale metabolic model of Homo sapiens: 25 reactions and 43 genes.

- ATP + CoA + propanoate => AMP + PPi + propanoyl-CoA in the cytosol. Propanoate:CoA ligase (AMP-forming) (EC 6.2.1.17, 6.2.1.1, 3.1.2.2), encoded by ACSS3 or ACSS2 or ACSS1. PMID 11013297, 11013297, 10843999, 11150295, 1924964, 2009071, 7341659.
- AMP + H+ + propanoyl-CoA <=> CoA + propinol adenylate in the cytosol. Propionyladenylate:CoA propionyltransferase (EC 6.2.1.17, 6.2.1.1), encoded by ACSS3 or ACSS2 or ACSS1. PMID 10843999, 1924964, 2009071, 2884217, 7341659.
- H2O + OAA + propanoyl-CoA => 2-methylcitrate + CoA + H+ in the cytosol. propanoyl-CoA:oxaloacetate C-propanoyltransferase (thioester-hydrolysing, 1-carboxyethyl-forming), no gene assigned.
- ATP + CoA + propanoate => AMP + PPi + propanoyl-CoA in the mitochondria. Propanoate:CoA ligase (AMP-forming) (EC 6.2.1.17), encoded by ACSS3 or ACSS2 or ACSS1. PMID 10843999, 11150295, 1924964, 2009071, 7341659.
- FAD + propanoyl-CoA => acrylyl-CoA + FADH2 in the mitochondria. MAR03212 (EC 1.3.99.3, 1.3.8.7), encoded by ACADM or ACADS or ACAD8 or ACAD9 or ACADSB or ACAD11. PMID 10502673, 3597357, 4062874.
- 2 propanoyl-CoA <=> CoA + 2-Methyl-3-Oxo-Valeryl Coenzyme A in the mitochondria. Formation of 2-Methyl-3-Oxo-Valeryl Coa (EC 2.3.1.9), encoded by ACAT1.
- H2O + 2-Methyl-3-Oxo-Valeryl Coenzyme A => CoA + H+ + 2-Methyl-3-Oxo-Valerate in the mitochondria. Formation of 2-Methyl-3-Oxo-Valerate, no gene assigned.
- H+ + malonyl-CoA => acetyl-CoA + CO2 in the cytosol. malonyl-CoA carboxy-lyase (acetyl-CoA-forming) (EC 4.1.1.9), encoded by MLYCD. PMID 101148, 10455107, 15003260, 4180063, 4731972, 5578610, 9869665.
- H+ + malonyl-CoA => acetyl-CoA + CO2 in the mitochondria. malonyl-CoA carboxy-lyase (acetyl-CoA-forming) (EC 4.1.1.9), encoded by MLYCD. PMID 101148, 10455107, 15003260, 4180063, 4731972, 5578610, 9869665.
- H+ + malonyl-CoA => acetyl-CoA + CO2 in the peroxisome. malonyl-CoA carboxy-lyase (acetyl-CoA-forming) (EC 4.1.1.9), encoded by MLYCD. PMID 101148, 10455107, 15003260, 4180063, 4731972, 5578610, 9869665.
- ATP + H+ + propanoate => PPi + propinol adenylate in the cytosol. ATP:propanoate adenylyltransferase (EC 6.2.1.1, 6.2.1.17), encoded by ACSS3 or ACSS2 or ACSS1. PMID 10843999, 1924964, 2009071, 2884217, 7341659.
- ATP + H+ + propanoate => PPi + propinol adenylate in the mitochondria. ATP:propanoate adenylyltransferase (EC 6.2.1.1, 6.2.1.17), encoded by ACSS3 or ACSS2 or ACSS1. PMID 10843999, 1924964, 2009071, 2884217, 7341659.
- acetoacetate + H+ => acetone + CO2 in the mitochondria. Acetoacetate carboxy-lyase (acetone-forming) (EC 4.1.1.4), no gene assigned. PMID 4076528, 4624981, 963888.
- 3-hydroxypropionyl-CoA + H2O => CoA + H+ + hydracrylate in the mitochondria. MAR04741 (EC 3.1.2.4), encoded by HIBCH. PMID 10989434, 8188708, 8824301.
- hydracrylate + NAD+ => 3-oxopropanoate + H+ + NADH in the mitochondria. 3-hydroxypropanoate:NAD+ oxidoreductase (EC 1.1.1.59), encoded by DHCR24. PMID 13672942.
- 3-oxopropanoate + CoA + NAD+ => acetyl-CoA + CO2 + NADH in the mitochondria. 3-Oxopropanoate:NAD+ oxidoreductase (decarboxylating, CoA-acetylating) (EC 1.2.1.18, 1.2.1.27), encoded by ALDH6A1. PMID 10989432, 1527093, 2768248, 4285894.
- 2 H+ + malonyl-CoA + NADPH <=> H2O + NADP+ + 3-oxopropionyl-CoA in the mitochondria. 3-oxopropionyl-CoA:NAD+ oxidoreductase, no gene assigned.
- 3-hydroxypropionyl-CoA + NADP+ <=> H+ + NADPH + 3-oxopropionyl-CoA in the mitochondria. 3-hydroxypropionyl-CoA:NADP+ oxidoreductase (EC 1.1.1.-), encoded by HSD17B14 or HSD3B7 or DHRS2 or HTATIP2 or RDH10 or MDH1B or RDH12 or CBR4 or CTBP1 or RDH13 or BDH2 or HSD11B1L or SDR9C7 or SDR16C5 or HSD11B2 or SDR42E2 or SDR42E1 or WWOX or AKR1C1 or ADH5 or AKR1B10 or HSD17B11 or AKR1C4 or HSD17B8 or AKR1B15 or RDH14.
- NAD+ + hydracrylate <=> H+ + NADH + 3-oxopropanoate in the cytosol. 3-Hydroxypropionate Dehydrogenase (EC 1.1.1.59), no gene assigned. PMID 4507604.
- ATP + CoA + propanoate => ADP + Pi + propanoyl-CoA in the cytosol. Acetate Coenzyme A Ligase (ADP-Forming) (EC 6.2.1.13), encoded by ACSS2. PMID 10843999.
- H2O + (Z)-But-2-Ene-1,2,3-Tricarboxylate <=> (2S,3R)-3-Hydroxybutane-1,2,3-Tricarboxylate in the cytosol. 2-Methylisocitrate Dehydratase (EC 4.2.1.99), no gene assigned. PMID 7675781, 856801.
- H+ + NADH + 2-Methyl-3-Oxo-Valerate <=> NAD+ + 2-Methyl-3-Hydroxy-Valerate in the cytosol. Formation of 2-Methyl-3-Hydroxy-Valerate, no gene assigned.
- 2-oxobutyrate + H+ + thiamin-PP => CO2 + 2-(1-hydroxypropyl)thiamine diphosphate in the mitochondria. MAR03800 (EC 1.2.4.4), encoded by BCKDHA and BCKDHB. PMID 2649080, 283398, 3718468, 9381974.
- lipoamide + 2-(1-hydroxypropyl)thiamine diphosphate => thiamin-PP + S-propanoyldihydrolipoamide in the mitochondria. MAR20177 (EC 1.2.4.4), encoded by BCKDHA and BCKDHB and DBT. PMID 29752936.
- CoA + S-propanoyldihydrolipoamide => dihydrolipoamide + propanoyl-CoA in the mitochondria. MAR20178 (EC 1.2.4.4), encoded by DBT. PMID 3718468.

Genes: ACSS3, ACSS2, ACSS1, ACADM, ACADS, ACAD8, ACAD9, ACADSB, ACAD11, BCKDHA, BCKDHB, MLYCD, ALDH6A1, DHCR24, HIBCH, HSD17B14, HSD3B7, DHRS2, HTATIP2, RDH10, MDH1B, RDH12, CBR4, CTBP1, RDH13, BDH2, HSD11B1L, SDR9C7, SDR16C5, HSD11B2, SDR42E2, SDR42E1, WWOX, AKR1C1, ADH5, AKR1B10, HSD17B11, AKR1C4, HSD17B8, AKR1B15, RDH14, ACAT1, DBT

Subsystem: Propanoate metabolism